# Taurine and hypotaurine metabolism - Sphingomonas sp. So64.6b
KEGG pathway spso00430
Organism: Sphingomonas sp. So64.6b (Prokaryotes > Bacteria > Alphaproteobacteria > Sphingomonas)
Projected from a reference pathway through KEGG orthologs, so not all of it need apply to this organism.
Only part of this genome's gene assignments is listed here.
Class: Metabolism > Metabolism of other amino acids

[Reactions]
* Taurine => 5-L-Glutamyl-taurine. (5-L-Glutamyl)-peptide + Taurine <=> Peptide + 5-L-Glutamyl-taurine (R01687, EC 2.3.2.2). Catalysed by gamma-glutamyltranspeptidase / glutathione hydrolase: ggt (G4G27_01510), ggt (G4G27_11345).
